Rhodosporidium toruloides-GEM_v1.3.0 (SysBioChalmers/MESBcourse): Vitamin B6 metabolism
Organism: Rhodotorula toruloides NP11
11 reactions and 5 genes.
The model file names no subsystems; reactions are grouped by the subsystem or pathway that their identifiers have in BiGG, VMH, KEGG or MetaCyc, so a group may be only a fragment of its pathway.

1. 4-hydroxy-L-threonine synthase (r_0069), EC 4.2.3.1
   0.00455814 prot_M7X896 + 4-(phosphonooxy)-L-threonine + H2O => 4-hydroxy-L-threonine + phosphate  (cytoplasm)
   Genes: RHTO_03928
   Note: Included by getModelFromHomology

2. phosphoserine transaminase (r_0918), EC 2.6.1.52
   5.1004 prot_M7X5E3 + 3-phospho-hydroxypyruvate + L-glutamate => 2-oxoglutarate + 3-phospho-serine  (cytoplasm)
   Genes: RHTO_03027
   Note: Included by getModelFromHomology

3. pyridoxamine 5'-phosphate oxidase (r_0954), EC 1.4.3.5
   0.356052 prot_M7WPZ4 + H2O + oxygen + pyridoxamine 5'-phosphate => ammonium + hydrogen peroxide + pyridoxal 5'-phosphate  (cytoplasm)
   Genes: RHTO_03660
   Note: Included by getModelFromHomology

4. pyridoxine 5'-phosphate oxidase (reversible) (r_0955_REV), EC 1.4.3.5
   0.302104 prot_M7WPZ4 + hydrogen peroxide + pyridoxal 5'-phosphate => oxygen + pyridoxine 5'-phosphate  (cytoplasm)
   Genes: RHTO_03660
   Note: Included by getModelFromHomology

5. pyridoxine 5'-phosphate oxidase (r_0955), EC 1.4.3.5
   13.1177 prot_M7WPZ4 + oxygen + pyridoxine 5'-phosphate => hydrogen peroxide + pyridoxal 5'-phosphate  (cytoplasm)
   Genes: RHTO_03660
   Note: Included by getModelFromHomology

6. threonine synthase (r_1041), EC 4.2.3.1
   0.00455814 prot_M7X896 + H2O + O-phospho-L-homoserine => L-threonine + phosphate  (cytoplasm)
   Genes: RHTO_03928
   Note: Included by getModelFromHomology

7. pyridoxal oxidase (r_0953), EC 1.4.3.5
   0.302104 prot_M7WPZ4 + ammonium + 2 H2O + 0.5 oxygen + pyridoxal => 2 hydrogen peroxide + pyridoxamine  (cytoplasm)
   Genes: RHTO_03660
   Note: Included by getModelFromHomology

8. pyridoxine oxidase (r_0956), EC 1.4.3.5
   0.302104 prot_M7WPZ4 + oxygen + pyridoxine => hydrogen peroxide + pyridoxal  (cytoplasm)
   Genes: RHTO_03660
   Note: Included by getModelFromHomology

9. Pyridoxine:NADP+ 4-oxidoreductase (reversible) (r_4330_REV), EC 1.1.1.65
   3.13138 prot_M7Y0M8 + H+ + NADPH + pyridoxal => NADP(+) + pyridoxine  (cytoplasm)
   Genes: RHTO_00556
   Note: Included by getModelFromHomology

10. Pyridoxine:NADP+ 4-oxidoreductase (r_4330), EC 1.1.1.65
   11.7362 prot_M7Y0M8 + NADP(+) + pyridoxine => H+ + NADPH + pyridoxal  (cytoplasm)
   Genes: RHTO_00556
   Note: Included by getModelFromHomology

11. pyridoxine kinase (r_2029), EC 2.7.1.35
   0.0877026 prot_M7WX10 + ATP + pyridoxine => ADP + H+ + pyridoxine 5'-phosphate  (cytoplasm)
   Genes: RHTO_07984
   Note: Included by getModelFromHomology

Genes: RHTO_03928, RHTO_03027, RHTO_03660, RHTO_07984, RHTO_00556